Phenylalanine metabolism in Pyrococcus furiosus (strain ATCC 43587 / DSM 3638 / JCM 8422 / Vc1)
Subsystem of Path2Models BMID000000141276, a genome-scale metabolic model of Pyrococcus furiosus (strain ATCC 43587 / DSM 3638 / JCM 8422 / Vc1). It holds 5 reactions and 5 genes.
The model assigns no subsystems; reactions are grouped by the KEGG pathway of their KEGG reaction, so a group may be only a fragment of its pathway. Arrows are two-way because the pipeline did not curate directions.

reaction | equation | compartment | EC | gene rule | PMID
L-Phenylalanine:2-oxoglutarate aminotransferase | 2-oxoglutarate + L-phenylalanine <=> keto-phenylpyruvate + L-glutamate | intracellular | 2.6.1.1, 2.6.1.24, 2.6.1.42, 2.6.1.5, 2.6.1.57, 2.6.1.58, 2.6.1.60, 2.6.1.7, 2.6.1.9 | PF_RS01485 or hisC or PF_RS02675 or PF_RS08595 | -
L-phenylalanine:NAD+ oxidoreductase (deaminating) | H2O + NAD(+) + L-phenylalanine <=> H(+) + NADH(2-) + NH4(+) + keto-phenylpyruvate | intracellular | 1.4.1.20, 1.4.1.9 | PF_RS01485 or PF_RS02675 or hisC or PF_RS08595 | -
2-phenylacetamide amidohydrolase | H(+) + H2O + 2-phenylacetamide <=> H(+) + NH4(+) + phenylacetate | intracellular | 3.5.1.4 | PF_RS05510 | -
L-Phenylalanine:oxygen oxidoreductase (deaminating) | H2O + dioxygen + L-phenylalanine <=> NH4(+) + keto-phenylpyruvate + hydrogen peroxide | intracellular | 1.4.3.2 | PF_RS01485 or PF_RS02675 or hisC or PF_RS08595 | -
L-phenylalanine:pyruvate aminotransferase | pyruvate + L-phenylalanine <=> keto-phenylpyruvate + L-alanine zwitterion | intracellular | 2.6.1.58 | PF_RS01485 or PF_RS02675 or hisC or PF_RS08595 | -

Genes: PF_RS01485, hisC, PF_RS02675, PF_RS08595, PF_RS05510